SRR9275343.asm1 (Gibbons-Lab/2021_microbiome_course_data): Xenobiotic tolerance
Organism: an organism or community that the file does not name
10 reactions and 1 gene.
The model file names no subsystems; reactions are grouped by the subsystem or pathway that their identifiers have in BiGG, VMH, KEGG or MetaCyc, so a group may be only a fragment of its pathway.

1. TNT nitroreductase 4 Hydroxylamino 2 6 dinitrotoluene
   H+ + 2 NADPH + 2 4 6 Trinitrotoluene -> 4 Hydroxylamino 2 6 dinitrotoluene + H2O + 2 NADP+  (cytosol)
   Genes: k79_65_26

2. 2 4 6 dinitrotoluene meisenheimer dihydrideTNT derived hydroxylamines condensation
   4 Hydroxylamino 2 6 dinitrotoluene + 2 4 6 trinitrotoluene Meisenheimer dihydride complex -> N N bis 3 5 dinitrotolyl amine + H2O + Nitrite  (cytosol)
   Genes: none (spontaneous)

3. N N bis 3 5 dinitrotolyl  amine extrusion pump
   N N bis 3 5 dinitrotolyl amine [cytosol] + H+ [periplasm] -> N N bis 3 5 dinitrotolyl amine [extracellular space] + H+ [cytosol]

4. TNT nitroreductase 4 Hydroxylamino 2 6 dinitrotoluene
   H+ + 2 NADH + 2 4 6 Trinitrotoluene -> 4 Hydroxylamino 2 6 dinitrotoluene + H2O + 2 NAD+  (cytosol)
   Genes: k79_65_26

5. TNT nitroreductase 2 Hydroxylamino 4 6 dinitrotoluene
   H+ + 2 NADPH + 2 4 6 Trinitrotoluene -> 2 Hydroxylamino 4 6 dinitrotoluene + H2O + 2 NADP+  (cytosol)
   Genes: k79_65_26

6. 2 4 6 dinitrotoluene meisenheimer dihydrideTNT derived hydroxylamines condensation
   2 Hydroxylamino 4 6 dinitrotoluene + 2 4 6 trinitrotoluene Meisenheimer dihydride complex -> N 2 methyl 3 5 dinitrophenyl 4 methyl 3 5 dinitroaniline + H2O + Nitrite  (cytosol)
   Genes: none (spontaneous)

7. N  2 methyl 3 5 dinitrophenyl  4 methyl 3 5 dinitroaniline extrusion pump
   N 2 methyl 3 5 dinitrophenyl 4 methyl 3 5 dinitroaniline [cytosol] + H+ [periplasm] -> N 2 methyl 3 5 dinitrophenyl 4 methyl 3 5 dinitroaniline [extracellular space] + H+ [cytosol]

8. TNT nitroreductase 2 Hydroxylamino 4 6 dinitrotoluene
   H+ + 2 NADH + 2 4 6 Trinitrotoluene -> 2 Hydroxylamino 4 6 dinitrotoluene + H2O + 2 NAD+  (cytosol)
   Genes: k79_65_26

9. TNT nitroreductase Meisenheimer monohydride complex forming
   H+ + NADPH + 2 2 4 6 Trinitrotoluene -> NADP+ + 2 2 4 6 Trinitrotoluene Meisenheimer monohydride complex  (cytosol)
   Genes: k79_65_26

10. TNT nitroreductase Meisenheimer dihydride complex forming
   H+ + NADPH + 2 2 4 6 Trinitrotoluene Meisenheimer monohydride complex -> NADP+ + 2 2 4 6 trinitrotoluene Meisenheimer dihydride complex  (cytosol)
   Genes: k79_65_26